One subsystem of 2702.474 (emmamglass/bacterialvaginosis_interactions), a genome-scale metabolic model of Gardnerella vaginalis: 5 reactions and 4 genes.
The model file names no subsystems; reactions are grouped by the subsystem or pathway that their identifiers have in BiGG, VMH, KEGG or MetaCyc, so a group may be only a fragment of its pathway.
Gene identifiers with a prefix, such as cpat:CLPA_c11640, appear to be sequence matches in KEGG and can belong to other species.

1. 5-amino-6-(5-phosphoribitylamino)uracil phosphatase, EC 3.1.3.-, 3.1.3.104
   H2O + 5-Amino-6--5-phosphoribitylaminouracil -> 4--1-D-Ribitylamino-5-aminouracil + Phosphate  (cytosol)
   Genes: cpat:CLPA_c11640

2. FAD nucleotidohydrolase, EC 3.6.1.18, 3.6.1.9
   FAD + H2O -> FMN + AMP + 2 H+  (cytosol)

3. ATP:riboflavin 5'-phosphotransferase, EC 2.7.1.26
   Riboflavin + ATP <-> FMN + ADP  (cytosol)
   Genes: pra:PALO_10240 or gva:HMPREF0424_0288 or sbr:SY1_23010

4. Fmn Hydrolase, EC 3.1.3.-, 3.1.3.102, 3.1.3.2
   H2O + FMN -> Phosphate + H+ + Riboflavin  (cytosol)
   Genes: pra:PALO_10240

5. ATP:FMN adenylyltransferase, EC 2.7.7.2
   ATP + FMN -> FAD + PPi  (cytosol)
   Genes: gva:HMPREF0424_0288 or sbr:SY1_23010

Subsystem: Riboflavin metabolism